One subsystem of SRR9221899.asm1 (Gibbons-Lab/2021_microbiome_course_data), a genome-scale metabolic model of an organism or community that the file does not name: 26 reactions and 22 genes.
The model file names no subsystems; reactions are grouped by the subsystem or pathway that their identifiers have in BiGG, VMH, KEGG or MetaCyc, so a group may be only a fragment of its pathway.

reaction | equation | compartment | EC | gene rule | PMID
D-alanine-D-alanine dipeptidase | D-Alanyl-D-alanine + H2O => 2 D-Alanine | cytosol | 3.4.13.22 | k79_100_82 or k79_59_36 | -
L-alanyl-gamma-L-glutamate peptidase | L-alanine-L-glutamate + H2O => L-Alanine + L-Glutamate | cytosol | 3.4.13.18 | k79_91_56 or k79_92_46 | -
Murein D,D-endopeptidase (murein5px4p) (periplasm) | H2O + Two disacharide linked murein units, pentapeptide crosslinked tetrapeptide (A2pm->D-ala) (middle of chain) => Two linked disacharide pentapeptide and tetrapeptide murein units (uncrosslinked, middle of chain) | periplasm | - | k79_59_47 or k79_98_38 | -
Murein D,D-endopeptidase (murein4px4px4p) (periplasm) | H2O + Three disacharide linked murein units (tetrapeptide crosslinked tetrapeptide (A2pm->D-ala) & tetrapeptide corsslinked tetrapeptide (A2pm->D-ala)) (middle of chain) => Three disacharide linked murein units (tetrapeptide crosslinked tetrapeptide (A2pm->D-ala), one uncrosslinked tetrapaptide) (middle of chain) | periplasm | - | k79_59_47 or k79_98_38 | -
Murein lytic transglycosylase (murein4px4p4p) (periplasm) | Three disacharide linked murein units (tetrapeptide crosslinked tetrapeptide (A2pm->D-ala), one uncrosslinked tetrapaptide) (middle of chain) => N-Acetyl-D-glucosamine(anhydrous)N-Acetylmuramyl-tetrapeptide + Two disacharide linked murein units, tetrapeptide corsslinked tetrapeptide (A2pm->D-ala) (middle of chain) | periplasm | - | - | -
N-Acetyl-D-glucosamine(anhydrous)N-Acetylmuramyl-tetrapeptide amidase (periplasm) | N-Acetyl-D-glucosamine(anhydrous)N-Acetylmuramyl-tetrapeptide + H2O => L-alanine-D-glutamate-meso-2,6-diaminoheptanedioate-D-alanine + N-Acetyl-D-glucosamine(anhydrous)N-Acetylmuramic acid | periplasm | - | k79_0_4 or k79_5_24 or k79_65_21 | -
Tetrapeptide (LalaDgluMdapDala) transport via ABC system (periplasm) | L-alanine-D-glutamate-meso-2,6-diaminoheptanedioate-D-alanine [periplasm] + ATP [cytosol] + H2O [cytosol] => L-alanine-D-glutamate-meso-2,6-diaminoheptanedioate-D-alanine [cytosol] + ADP [cytosol] + H+ [cytosol] + Phosphate [cytosol] | several | - | k79_113_61 or k79_56_21 or (k79_113_60 and k79_113_62 and k79_83_18) or (k79_113_61 and k79_12_79 and k79_56_21) or (k79_113_60 and k79_113_62 and k79_38_21 and k79_83_18) | -
Tetrapeptide L,D-carboxypeptidase | L-alanine-D-glutamate-meso-2,6-diaminoheptanedioate-D-alanine + H2O => L-alanine-D-glutamate-meso-2,6-diaminoheptanedioate + D-Alanine | cytosol | - | k79_18_64 or k79_43_63 | -
UDP-N-acetylmuramate:L-alanyl-gamma-D-glutamyl-meso-diaminopimelate ligase | L-alanine-D-glutamate-meso-2,6-diaminoheptanedioate + ATP + UDP-N-acetylmuramate => ADP + H+ + Phosphate + UDP-N-acetylmuramoyl-L-alanyl-D-gamma-glutamyl-meso-2,6-diaminopimelate | cytosol | - | k79_80_73 | -
UDP-N-acetylmuramate:L-alanyl-gamma-D-glutamyl-meso-diaminopimelate-D-alanine ligase | L-alanine-D-glutamate-meso-2,6-diaminoheptanedioate-D-alanine + ATP + UDP-N-acetylmuramate => ADP + H+ + Phosphate + UDP-N-acetylmuramoyl-L-alanyl-D-gamma-glutamyl-meso-2,6-diaminopimelate-D-alanine | cytosol | - | k79_80_73 | -
UDP-N-acetylmuramoyl-L-alanyl-D-gamma-glutamyl-meso-2,6-diaminopimelate-D-alanine L,D-carboxypeptidase | H2O + UDP-N-acetylmuramoyl-L-alanyl-D-gamma-glutamyl-meso-2,6-diaminopimelate-D-alanine => D-Alanine + UDP-N-acetylmuramoyl-L-alanyl-D-gamma-glutamyl-meso-2,6-diaminopimelate | cytosol | - | k79_18_64 or k79_43_63 | -
GlcNAc-anhMurNAc tetrapeptide transport in via proton symport (periplasm) | N-Acetyl-D-glucosamine(anhydrous)N-Acetylmuramyl-tetrapeptide [periplasm] + H+ [periplasm] => N-Acetyl-D-glucosamine(anhydrous)N-Acetylmuramyl-tetrapeptide [cytosol] + H+ [cytosol] | several | - | - | -
N-Acetyl-D-glucosamine(anhydrous)N-Acetylmuramyl-tetrapeptide L,D-carboxypeptidase | N-Acetyl-D-glucosamine(anhydrous)N-Acetylmuramyl-tetrapeptide + H2O => D-Alanine + N-Acetyl-D-glucosamine(anhydrous)N-Acetylmuramyl-tripeptide | cytosol | - | k79_18_64 or k79_43_63 | -
N-Acetyl-D-glucosamine(anhydrous)N-Acetylmuramyl-tripeptide amidase | N-Acetyl-D-glucosamine(anhydrous)N-Acetylmuramyl-tripeptide + H2O => L-alanine-D-glutamate-meso-2,6-diaminoheptanedioate + N-Acetyl-D-glucosamine(anhydrous)N-Acetylmuramic acid | cytosol | - | - | -
N-Acetyl-D-glucosamine(anhydrous)N-Acetylmuramyl beta -1,4-N-acetylglucosaminidase | N-Acetyl-D-glucosamine(anhydrous)N-Acetylmuramic acid + H2O => N-Acetyl-D-glucosamine + 1,6-anhydrous-N-Acetylmuramate | cytosol | - | - | -
N-acetylglucosamine kinase | N-Acetyl-D-glucosamine + ATP => N-Acetyl-D-glucosamine 6-phosphate + ADP + H+ | cytosol | 2.7.1.59 | k79_5_32 or k79_83_24 | -
1,6-anhydrous-N-Acetylmuramate kinase | 1,6-anhydrous-N-Acetylmuramate + ATP + H2O => N-acetylmuramate 6-phosphate + ADP + H+ | cytosol | - | - | -
N-Acetyl-D-glucosamine(anhydrous)N-Acetylmuramyl-tetrapeptide beta -1,4-N-acetylglucosaminidase | N-Acetyl-D-glucosamine(anhydrous)N-Acetylmuramyl-tetrapeptide + H2O => N-Acetyl-D-glucosamine + 1,6-anhydrous-N-Acetylmuramyl-tetrapeptide | cytosol | - | - | -
Anhydrous-N-Acetylmuramyl-tetrapeptide L,D-carboxypeptidase | 1,6-anhydrous-N-Acetylmuramyl-tetrapeptide + H2O => D-Alanine + 1,6-anhydrous-N-Acetylmuramyl-tripeptide | cytosol | - | k79_18_64 or k79_43_63 | -
Anhydrous-N-Acetylmuramyl-tripeptide amidase | 1,6-anhydrous-N-Acetylmuramyl-tripeptide + H2O => L-alanine-D-glutamate-meso-2,6-diaminoheptanedioate + 1,6-anhydrous-N-Acetylmuramate | cytosol | - | - | -
Murein D,D-endopeptidase (murein4px4p) (periplasm) | H2O + Two disacharide linked murein units, tetrapeptide corsslinked tetrapeptide (A2pm->D-ala) (middle of chain) => Two linked disacharide tetrapeptide murein units (uncrosslinked, middle of chain) | periplasm | - | k79_59_47 or k79_98_38 | -
Murein lytic transglycosylase (murein4p4p) (periplasm) | Two linked disacharide tetrapeptide murein units (uncrosslinked, middle of chain) => 2 N-Acetyl-D-glucosamine(anhydrous)N-Acetylmuramyl-tetrapeptide | periplasm | - | - | -
Murein L,D-endopeptidase (murein5px3p) (periplasm) | H2O + Two disacharide linked murein units, pentapeptide corsslinked tripeptide (A2pm->A2pm) (middle of chain) => Two linked disacharide pentapeptide and tripeptide murein units (uncrosslinked, middle of chain) | periplasm | - | k79_65_28 or k79_98_38 | -
Murein lytic transglycosylase (murein4p3p) (periplasm) | Two linked disacharide tetrapeptide and tripeptide murein units (uncrosslinked, middle of chain) => N-Acetyl-D-glucosamine(anhydrous)N-Acetylmuramyl-tripeptide + N-Acetyl-D-glucosamine(anhydrous)N-Acetylmuramyl-tetrapeptide | periplasm | - | - | -
N-Acetyl-D-glucosamine(anhydrous)N-Acetylmuramyl-tripeptide amidase (periplasm) | N-Acetyl-D-glucosamine(anhydrous)N-Acetylmuramyl-tripeptide + H2O => L-alanine-D-glutamate-meso-2,6-diaminoheptanedioate + N-Acetyl-D-glucosamine(anhydrous)N-Acetylmuramic acid | periplasm | - | k79_0_4 or k79_5_24 or k79_65_21 | -
Tripeptide (LalaDgluMdap) transport via ABC system (periplasm) | L-alanine-D-glutamate-meso-2,6-diaminoheptanedioate [periplasm] + ATP [cytosol] + H2O [cytosol] => L-alanine-D-glutamate-meso-2,6-diaminoheptanedioate [cytosol] + ADP [cytosol] + H+ [cytosol] + Phosphate [cytosol] | several | - | k79_113_61 or k79_56_21 or (k79_113_61 and k79_12_79 and k79_56_21) or (k79_113_60 and k79_113_62 and k79_38_21 and k79_83_18) | -

Subsystem: Murein Recycling